Glycine, serine and threonine metabolism in Homo sapiens
Subsystem of blankName (saracardoso/Metabolic_Models), a genome-scale metabolic model of Homo sapiens. It holds 63 reactions and 50 genes.

- ATP + glycerate -> 3-phospho-D-glycerate + ADP + H+ in the cytosol. MAR00457 (EC 2.7.1.31), encoded by GLYCTK. PMID 16753811, 216417, 2537226, 6252205.
- 3-phospho-D-glycerate + NAD+ <-> 3-phosphonooxypyruvate + H+ + NADH in the cytosol. MAR03839 (EC 1.1.1.95), encoded by PHGDH or UBAC2. PMID 14645240.
- 3-phosphonooxypyruvate + glutamate <-> 3-phosphoserine + AKG in the cytosol. MAR03841 (EC 2.6.1.52), encoded by PSAT1. PMID 12633500, 6089514.
- 3-phosphoserine + H2O -> Pi + serine in the cytosol. MAR03843 (EC 3.1.3.3), encoded by VPS29 or PSPH. PMID 4307821.
- serine + THF <-> 5,10-methylene-THF + glycine + H2O in the cytosol. MAR03845 (EC 2.1.2.1), encoded by SHMT1. PMID 10762066, 6821365, 8505317.
- glycine + SAM -> H+ + SAH + sarcosine in the cytosol. MAR03901 (EC 2.1.1.20), encoded by GNMT. PMID 9597750. Closed in the default model.
- formaldehyde + H+ + NADPH + sarcosine <-> dimethylglycine + H2O + NADP+ in the cytosol. MAR04700 (EC 1.5.8.4), encoded by PDPR or DMGDH.
- arginine + glycine -> guanidinoacetate + ornithine in the cytosol. MAR04582 (EC 2.1.4.1), encoded by GATM. PMID 15465786, 9148748. Closed in the default model.
- glycine + hexanoyl-CoA -> CoA + H+ + Hexanoyl-Glycine in the cytosol. Formation of Hexanoyl-Glycine (EC 2.3.1.13), encoded by GLYAT. PMID 500826, 8283379, 22133302, 8725270. Closed in the default model.
- glycine + Suberyl Coenzyme A -> CoA + H+ + Suberyl-Glycine in the cytosol. Formation of Suberyl-Glycine (EC 2.3.1.13), encoded by GLYAT. PMID 2775902, 947635. Closed in the default model.
- serine -> H+ + NH3 + pyruvate in the cytosol. MAR03883 (EC 4.3.1.17, 4.3.1.19), encoded by SDS or SDSL or SRR. PMID 4433562.
- pyruvate + serine -> alanine + hydroxypyruvate in the cytosol. MAR04198 (EC 2.6.1.51), encoded by AGXT. PMID 10347152, 6469715.
- serine -> dehydroalanine + H2O in the cytosol. MAR04200 (EC 4.3.1.17, 4.3.1.19), encoded by SDS or SDSL or SRR. PMID 4433562.
- dehydroalanine + H2O -> H+ + NH3 + pyruvate in the cytosol. MAR03974 (EC 4.3.1.17, 4.3.1.19), encoded by SDS or SDSL or SRR. PMID 15618015, 4156834.
- ATP + glycerate -> 3-phospho-D-glycerate + ADP + H+ in the mitochondria. MAR00460 (EC 2.7.1.31), encoded by GLYCTK. PMID 16753811, 216417, 2537226, 6252205.
- CoA + H+ + isobutyrylglycine -> glycine + isobutyryl-CoA in the mitochondria. MAR03750 (EC 2.3.1.13), encoded by GLYAT or GLYATL2 or GLYATL1. PMID 3707752. Closed in the default model.
- CoA + H+ + isovalerylglycine <-> glycine + isovaleryl-CoA in the mitochondria. MAR03771 (EC 2.3.1.13), encoded by GLYAT or GLYATL2 or GLYATL1. PMID 3707752.
- 2-methylbutyryl-CoA + glycine -> 2-methylbutyrylglycine + CoA + H+ in the mitochondria. MAR03782 (EC 2.3.1.13), encoded by GLYAT or GLYATL2 or GLYATL1. PMID 3707752. Closed in the default model.
- CoA + L-2-amino-3-oxobutanoic acid <-> acetyl-CoA + glycine in the mitochondria. MAR03847 (EC 2.3.1.29), encoded by GCAT.
- acetyl-CoA + glycine -> CoA + H+ + Acetyl-Glycine in the mitochondria. Acetylation of Glycine, no gene assigned. PMID 24816252.
- acetyl-CoA + threonine -> CoA + H+ + Acetyl-Threonine in the mitochondria. Acetylation of Threonine, no gene assigned. PMID 24816252. Closed in the default model.
- acetyl-CoA + homoserine -> CoA + H+ + Acetylhomoserine in the mitochondria. Acetylation of Homoserine, no gene assigned. PMID 24816252. Closed in the default model.
- 2-amino-3-oxoadipate + CoA <-> glycine + succinyl-CoA in the mitochondria. MAR03939 (EC 2.3.1.37), encoded by ALAS1 or ALAS2 or CPNE7. PMID 7592562.
- glycine + H+ + succinyl-CoA -> 5-aminolevulinate + CO2 + CoA in the mitochondria. MAR04742 (EC 2.3.1.37), encoded by ALAS1 or ALAS2 or CPNE7. PMID 7592562.
- 5,10-methylene-THF + glycine + H2O <-> serine + THF in the mitochondria. MAR04792 (EC 2.1.2.1), encoded by SHMT2. PMID 10762066, 6821365, 8505317.
- S-aminomethyldihydrolipoamide + THF -> 5,10-methylene-THF + dihydrolipoamide + H+ + NH3 in the mitochondria. MAR08434 (EC 1.8.1.4, 2.1.2.10), encoded by DLD and GCSH and AMT and GLDC.
- H+ + lipoamide + NADH <-> dihydrolipoamide + NAD+ in the mitochondria. MAR06409 (EC 1.8.1.4, 2.1.2.10), encoded by DLD and GCSH and AMT and GLDC. PMID 2643922.
- S-aminomethyldihydrolipoylprotein + THF -> 5,10-methylene-THF + dihydrolipoylprotein + H+ + NH3 in the mitochondria. MAR08436 (EC 1.8.1.4, 2.1.2.10), encoded by DLD and GCSH and AMT and GLDC.
- H+ + lipoylprotein + NADH <-> dihydrolipoylprotein + NAD+ in the mitochondria. MAR08437 (EC 1.8.1.4, 2.1.2.10), encoded by DLD and GCSH and AMT and GLDC.
- glycine + H+ + lipoamide -> CO2 + S-aminomethyldihydrolipoamide in the mitochondria. MAR08433 (EC 1.8.1.4, 2.1.2.10), encoded by DLD and GCSH and AMT and GLDC.
- glycine + H+ + lipoylprotein -> CO2 + S-aminomethyldihydrolipoylprotein in the mitochondria. MAR08435 (EC 1.4.4.2), encoded by DLD and GCSH and AMT and GLDC.
- glycine + propanoyl-CoA -> CoA + H+ + Propionyl-Glycine in the mitochondria. Formation of Propionyl-Glycine (EC 2.3.1.13), encoded by GLYAT. Closed in the default model.
- glycine + tiglyl-CoA -> CoA + H+ + Tiglyl Glycine in the mitochondria. Formation of Tiglylglycine (EC 2.3.1.13), encoded by GLYAT. Closed in the default model.
- 3-methylcrotonyl-CoA + FADH2 <-> FAD + isovaleryl-CoA in the mitochondria. MAR03770 (EC 1.3.8.5), encoded by ACADSB.
- FADH2 + methacrylyl-CoA <-> FAD + isobutyryl-CoA in the mitochondria. MAR03752 (EC 1.3.8.5), encoded by ACADSB.
- 3-methylcrotonoylglycine + CoA + H+ -> 3-methylcrotonyl-CoA + glycine in the mitochondria. MAR03772 (EC 2.3.1.13), encoded by GLYAT or GLYATL2 or GLYATL1. PMID 657530, 11406611. Closed in the default model.
- 2-methylbutyryl-CoA + FAD <-> FADH2 + tiglyl-CoA in the mitochondria. MAR03784 (EC 1.3.8.5), encoded by ACADSB.
- H2O + O2 + sarcosine -> formaldehyde + glycine + H2O2 in the peroxisome. MAR03849 (EC 1.5.3.1, 1.5.99.1), encoded by SARDH or PIPOX. Closed in the default model.
- glycine + H2O + O2 -> glyoxalate + H+ + H2O2 + NH3 in the peroxisome. MAR04789 (EC 1.4.3.3), encoded by DAO. Closed in the default model.
- alanine + glyoxalate -> glycine + pyruvate in the peroxisome. MAR04791 (EC 2.6.1.44), encoded by AGXT.
- pyruvate + serine -> alanine + hydroxypyruvate in the peroxisome. MAR04467 (EC 2.6.1.51), encoded by AGXT. Closed in the default model.
- aminoacetone + H2O + O2 -> H+ + H2O2 + methylglyoxal + NH3 in the cytosol. MAR03852 (EC 1.4.3.21), encoded by AOC3. Closed in the default model.
- H+ + methylglyoxal + NADH -> D-lactaldehyde + NAD+ in the cytosol. MAR03856 (EC 1.1.1.79, 1.1.1.81), encoded by GRHPR.
- H+ + L-2-amino-3-oxobutanoic acid -> aminoacetone + CO2 in the mitochondria. MAR03860, no gene assigned.
- H2O + N-acetyl-L-alanine -> acetate + alanine in the cytosol. MAR04199 (EC 3.5.1.14), encoded by ABHD14A-ACY1 or ACY1. PMID 9518469. Closed in the default model.
- ATP + creatine <-> ADP + creatine-phosphate + H+ in the cytosol. MAR04584 (EC 2.7.3.2), encoded by CKM or CKMT2 or CKB or CKMT1A or CKMT1B.
- choline + NAD+ -> betaine_aldehyde + H+ + NADH in the cytosol. MAR04696 (EC 1.1.99.1), encoded by CHDH.
- betaine_aldehyde + H2O + NAD+ -> betaine + 2 H+ + NADH in the cytosol. MAR04697 (EC 1.2.1.8), encoded by ALDH7A1. PMID 10505788, 7646513. Closed in the default model.
- betaine + homocysteine -> dimethylglycine + methionine in the cytosol. MAR04699 (EC 2.1.1.5), encoded by BHMT2 or BHMT. Closed in the default model.
- betaine_aldehyde + H2O + NADP+ -> betaine + 2 H+ + NADPH in the cytosol. MAR04698 (EC 1.2.1.8), encoded by ALDH7A1. PMID 10505788, 7646513.
- alanine + glyoxalate -> glycine + pyruvate in the mitochondria. MAR04788 (EC 2.6.1.44), encoded by AGXT2 or AGXT.
- dimethylglycine + FAD + H2O -> FADH2 + formaldehyde + sarcosine in the mitochondria. MAR08439 (EC 1.5.8.4), encoded by DMGDH. Closed in the default model.
- choline + FAD -> betaine_aldehyde + FADH2 in the mitochondria. MAR08441 (EC 1.1.99.1), encoded by CHDH. Closed in the default model.
- betaine_aldehyde + H2O + NAD+ -> betaine + 2 H+ + NADH in the mitochondria. MAR08440 (EC 1.2.1.8), encoded by ALDH7A1. Closed in the default model.
- ATP + homoserine -> ADP + H+ + O-phospho-L-homoserine in the cytosol. MAR09718 (EC 2.7.1.39), no gene assigned.
- H2O + O-phospho-L-homoserine -> Pi + threonine in the cytosol. MAR09486 (EC 4.2.3.1), encoded by THNSL1.
- threonine -> acetaldehyde + glycine in the cytosol. MAR04284, no gene assigned. Closed in the default model.
- threonine -> 2-oxobutyrate + H+ + NH3 in the cytosol. MAR04348 (EC 4.3.1.19), encoded by SDS or SDSL.
- 2-oxobutyrate + CoA + NAD+ -> CO2 + NADH + propanoyl-CoA in the cytosol. MAR08442 (EC 1.2.7.2), no gene assigned. Closed in the default model.
- 6 ATP + 6 glutamate + THF -> 6 ADP + 6 H+ + 6 Pi + THF-hexaglutamate in the cytosol. MAR05392 (EC 6.3.2.17), encoded by FPGS. PMID 16859665, 2645826, 2695555, 7027025, 7142207.
- 6 H2O + THF-hexaglutamate -> 6 glutamate + THF in the cytosol. MAR05393 (EC 3.4.19.9), encoded by GGH. PMID 12909365, 16859665.
- glyoxalate + H+ + NADPH <-> glycolate + NADP+ in the cytosol. MAR07702 (EC 1.1.1.79, 1.1.1.81), encoded by GRHPR.
- glycolate + O2 -> glyoxalate + H2O2 in the cytosol. MAR07703 (EC 1.1.3.15), encoded by HAO1 or HAO2. Closed in the default model.

Genes: GLYCTK, GLYAT, GLYATL2, GLYATL1, ACADSB, PHGDH, UBAC2, PSAT1, VPS29, PSPH, SHMT1, GCAT, SARDH, PIPOX, AOC3, GRHPR, SDS, SDSL, SRR, GNMT, ALAS1, ALAS2, CPNE7, AGXT, ABHD14A-ACY1, ACY1, GATM, CKM, CKMT2, CKB, CKMT1A, CKMT1B, CHDH, ALDH7A1, BHMT2, BHMT, PDPR, DMGDH, AGXT2, DAO, SHMT2, FPGS, GGH, DLD, GCSH, AMT, GLDC, HAO1, HAO2, THNSL1